Pentose phosphate pathway in Veillonella dispar
Subsystem of Veillonella_dispar (ChildrenGutMicrobialGEMs), a genome-scale metabolic model of Veillonella dispar. It holds 11 reactions.

- deoxyribose-1-phosphate <=> deoxyribose-5-phosphate in the cytosol. 2-Deoxy-D-ribose 1-phosphate 1,5-phosphomutase (EC 5.4.2.7), no gene assigned.
- ADP + deoxyribose-5-phosphate <=> ATP + Thyminose in the cytosol. Deoxyribokinase (EC 2.7.1.15), no gene assigned.
- deoxyribose-5-phosphate <=> Acetaldehyde + Glyceraldehyde3-phosphate in the cytosol. 2-Deoxy-D-ribose-5-phosphate acetaldehyde-lyase (EC 4.1.2.4), no gene assigned.
- Sedoheptulose7-phosphate + Glyceraldehyde3-phosphate <=> D-Xylulose5-phosphate + ribose-5-phosphate in the cytosol. Sedoheptulose-7-phosphate:D-glyceraldehyde-3-phosphate (EC 2.2.1.1), no gene assigned.
- ATP + D-Ribose <=> ADP + ribose-5-phosphate in the cytosol. ATP:D-ribose 5-phosphotransferase (EC 2.7.1.15), no gene assigned.
- ATP + ribose-5-phosphate <=> AMP + PRPP in the cytosol. ATP:D-ribose-5-phosphate pyrophosphotransferase (EC 2.7.6.1), no gene assigned.
- ribose-5-phosphate <=> D-Ribulose5-phosphate in the cytosol. D-Ribose-5-phosphate ketol-isomerase (EC 5.3.1.6), no gene assigned.
- D-Ribulose5-phosphate <=> D-Xylulose5-phosphate in the cytosol. D-Ribulose-5-phosphate 3-epimerase (EC 5.1.3.1), no gene assigned.
- Ribose 1-phosphate <=> ribose-5-phosphate in the cytosol. D-Ribose 1,5-phosphomutase (EC 5.4.2.2), no gene assigned.
- Sedoheptulose7-phosphate + Glyceraldehyde3-phosphate <=> D-fructose-6-phosphate + D-Erythrose4-phosphate in the cytosol. Sedoheptulose-7-phosphate:D-glyceraldehyde-3-phosphate (EC 2.2.1.2), no gene assigned.
- H2O + 6-phospho-D-glucono-1-5-lactone => H+ + 6-Phospho-D-gluconate in the cytosol. 6-Phospho-D-glucono-1,5-lactone lactonohydrolase (EC 3.1.1.31), no gene assigned.